fucose degradation in an organism or community that the file does not name
Subsystem of R_gnavus (DriesClose/Validation-PaRMMoSaHN), a genome-scale metabolic model of an organism or community that the file does not name. It holds 3 reactions and 5 genes.

1. L-fucose aldose-ketose-isomerase, EC 5.3.1.25
   L-Fucose ⇌ L-Fuculose  (cytosol)
   Genes: BPNJPA_12230
   KEGG R03163; MetaNetX MNXR107994

2. ATP:L-fuculose 1-phosphotransferase, EC 2.7.1.51
   ATP + L-Fuculose → H+ + ADP + L-Fuculose1-phosphate  (cytosol)
   Genes: BPNJPA_00220 or BPNJPA_12235 or BPNJPA_12600
   KEGG R03241; MetaNetX MNXR99469

3. L-Fuculose-1-phosphate lactaldehyde-lyase, EC 4.1.2.17
   L-Fuculose1-phosphate ⇌ Glycerone-phosphate + L-Lactaldehyde  (cytosol)
   Genes: BPNJPA_12540
   KEGG R02262; MetaNetX MNXR99470

Genes: BPNJPA_12540, BPNJPA_12230, BPNJPA_00220, BPNJPA_12235, BPNJPA_12600